EMBL GEMs Sutterella wadsworthensis 2 1 59BFAA: Vitamins and Cofactor Biosynthesis
Organism: Sutterella wadsworthensis 2 1 59BFAA
6 reactions and 4 genes.
The model file names no subsystems; reactions are grouped by the subsystem or pathway that their identifiers have in BiGG, VMH, KEGG or MetaCyc, so a group may be only a fragment of its pathway.

- 4-Amino-5-hydroxymethyl-2-methylpyrimidine + CTP → 4-Amino-2-methyl-5-phosphomethylpyrimidine + CDP + H+ in the cytosol. Hydroxymethylpyrimidine kinase (CTP), encoded by WP_005433851.1.
- 4-Amino-5-hydroxymethyl-2-methylpyrimidine + UTP → 4-Amino-2-methyl-5-phosphomethylpyrimidine + H+ + UDP in the cytosol. Hydroxymethylpyrimidine kinase (UTP), encoded by WP_005433851.1.
- 4-Amino-5-hydroxymethyl-2-methylpyrimidine + GTP → 4-Amino-2-methyl-5-phosphomethylpyrimidine + GDP + H+ in the cytosol. Hydroxymethylpyrimidine kinase (GTP), encoded by WP_005433851.1.
- 2-C-methyl-D-erythritol 2,4-cyclodiphosphate + H+ + Ferredoxin (reduced form 4:2) → 1-hydroxy-2-methyl-2-(E)-butenyl 4-diphosphate + H2O + Ferredoxin (oxidized form 4:2) in the cytosol. 2C-methyl-D-erythritol 2,4 cyclodiphosphate dehydratase, encoded by WP_005433500.1.
- D-4'-Phosphopantothenate + CTP + L-Cysteine → N-((R)-4-Phosphopantothenoyl)-L-cysteine + CDP + H+ + Phosphate in the cytosol. Phosphopantothenate-cysteine ligase (EC 6.3.2.5), encoded by WP_005435630.1.
- 3 Menaquinone 8 + Protoporphyrinogen IX → 3 Menaquinol 8 + Protoporphyrin in the cytosol. Protoporphyrinogen oxidase (anaerobic, menaquinone), encoded by WP_005433726.1.

Genes: WP_005433851.1, WP_005433500.1, WP_005435630.1, WP_005433726.1